One subsystem of AGORA2 Streptococcus agalactiae GB00013, a genome-scale metabolic model of Streptococcus agalactiae GB00013, version 2.01: 6 reactions and 6 genes.

1. Lysine biosynthesis AAA pathway 2/AcetylCoA to Lysine
   N2-Acetyl-L-aminoadipyl-delta-phosphate + NADPH → N2-Acetyl-L-aminoadipate semialdehyde + NADP+ + phosphate  (cytosol)
   Genes: SAG0303_RS117170 or WP_000542448.1
   MetaNetX MNXR22677

2. Acetyl-L,L-diaminopimelate aminotransferase, EC 2.6.1.-
   2-Oxoglutarate + N6-Acetyl-LL-2,6-diaminoheptanedioate ⇌ N Acetyl L 2 amino 6 oxopimelate + L-glutamate  (cytosol)
   Genes: 1154894.3.2044.peg or 1154894.3.2045.peg
   MetaNetX MNXR36038

3. N2-(D-1-carboxylethyl)-L-lysine:NADP+ oxidoreductase (L-lysine-forming)
   H2O + Lysopine + NADP+ ⇌ H+ + L-lysine + NADPH + Pyruvate  (cytosol)
   Genes: WP_001865901.1 or SAG0303_RS115550

4. dihydrodipicolinate synthase, EC 4.3.3.7
   L-Aspartate 4-semialdehyde + Pyruvate → 2,3-Dihydrodipicolinate + 2 H2O + H+  (cytosol)
   MetaNetX MNXR1557

5. dihydrodipicolinate reductase (NADPH), EC 1.3.1.26
   2,3-Dihydrodipicolinate + H+ + NADPH → NADP+ + 2,3,4,5-Tetrahydrodipicolinate  (cytosol)
   MetaNetX MNXR1556

6. 2,3,4,5-Tetrahydrodipicolinate conversion to L-2-Amino-6-oxopimelate (spontaneous)
   H2O + H+ + 2,3,4,5-Tetrahydrodipicolinate → L-2-Amino-6-oxopimelate  (cytosol)

Genes: SAG0303_RS117170, WP_000542448.1, 1154894.3.2044.peg, 1154894.3.2045.peg, WP_001865901.1, SAG0303_RS115550

Subsystem: Lysine metabolism